P1_A1 (Mvgnu/glyclact): Secondary transporters
Organism: an organism or community that the file does not name
7 reactions and 4 genes.
The model file names no subsystems; reactions are grouped by the subsystem or pathway that their identifiers have in BiGG, VMH, KEGG or MetaCyc, so a group may be only a fragment of its pathway.

- 4-aminobenzoate-glutamate [extracellular space] + H+ [extracellular space] -> 4-aminobenzoate-glutamate [cytosol] + H+ [cytosol]. ABG4t2, encoded by MBNKMGEK_02831.
- Chorismate [extracellular space] + H+ [extracellular space] -> Chorismate [cytosol] + H+ [cytosol]. Chorismate transport inout via proton symport, no gene assigned.
- 2-Dehydro-3-deoxy-D-gluconate [extracellular space] + H+ [extracellular space] -> 2-Dehydro-3-deoxy-D-gluconate [cytosol] + H+ [cytosol]. 2-dehydro-3-deoxy-D-gluconate transport via proton symport, reversible, no gene assigned.
- Beta D-Galactose [extracellular space] + H+ [extracellular space] -> Beta D-Galactose [cytosol] + H+ [cytosol]. GALt2_3, no gene assigned.
- H+ [extracellular space] + L-Malate [cytosol] -> H+ [cytosol] + L-Malate [extracellular space]. MALt3r, encoded by MBNKMGEK_05150.
- L-Aspartate [extracellular space] + Sodium [extracellular space] -> L-Aspartate [cytosol] + Sodium [cytosol]. Major Facilitator(MFS) TCDB:2.A.18.6.3, encoded by MBNKMGEK_01073.
- Sodium [extracellular space] + Phosphate [extracellular space] -> Sodium [cytosol] + Phosphate [cytosol]. Major Facilitator(MFS) TCDB:2.A.1.14.6, encoded by MBNKMGEK_02678.